One subsystem of panAcinetobacter_junii (opencobra/cobratoolbox), a genome-scale metabolic model of Acinetobacter junii SH205: 10 reactions and 8 genes.

1. acyl-carrier protein synthase, EC 2.7.8.7
   apoprotein + CoA => acyl carrier protein + H+ + adenosine 3,5-bismonophosphate(4-)  (cytosol)

2. 3-methyl-2-oxobutanoate hydroxymethyltransferase, EC 2.1.2.11
   3-methyl-2-oxobutanoate + H2O + 5,10-Methylenetetrahydrofolate => 2-Dehydropantoate + 5,6,7,8-Tetrahydrofolate  (cytosol)
   Genes: 575587.3.peg.2664

3. 2 dehydropantoate 2 reductase
   2-Dehydropantoate + H+ + NADPH <=> NADP+ + (R)-Pantoate  (cytosol)
   Genes: 575587.3.peg.2578 or 575587.3.peg.827

4. pantothenate synthase, EC 6.3.2.1
   beta-alanine + ATP + (R)-Pantoate => AMP + H+ + (R)-Pantothenate + Diphosphate  (cytosol)
   Genes: 575587.3.peg.2665

5. Pantothenate Kinase, EC 2.7.1.33
   ATP + (R)-Pantothenate => D-4-Phosphopantothenate + ADP + H+  (cytosol)
   Genes: 575587.3.peg.1643

6. Phosphopantothenate-Cysteine Ligase, EC 6.3.2, 6.3.2.5
   D-4-Phosphopantothenate + ATP + L-cysteine => N-((R)-4-Phosphopantothenoyl)-L-cysteine + AMP + H+ + Diphosphate  (cytosol)
   Genes: 575587.3.peg.2557

7. Phosphopantothenoylcysteine Decarboxylase, EC 4.1.1.36
   N-((R)-4-Phosphopantothenoyl)-L-cysteine + H+ => CO2 + Pantetheine 4-phosphate  (cytosol)
   Genes: 575587.3.peg.2557

8. Phosphopantetheine Adenylyltransferase (Ec 2.7.7.3)
   ATP + H+ + Pantetheine 4-phosphate => Dephospho-CoA + Diphosphate  (cytosol)
   Genes: 575587.3.peg.1576

9. Dephospho Coenzyme A Kinase, EC 2.7.1.24
   ATP + Dephospho-CoA => ADP + CoA + H+  (cytosol)
   Genes: 575587.3.peg.2383

10. (R)-4-Phosphopantothenate:L-Cysteine Ligase Ec:6.3.2.5
   D-4-Phosphopantothenate + CTP + L-cysteine => N-((R)-4-Phosphopantothenoyl)-L-cysteine + CMP + H+ + Diphosphate  (cytosol)
   Genes: 575587.3.peg.2557

Subsystem: CoA synthesis